One subsystem of Lactobacillus paracasei subsp. paracasei Lpp17 (Tjmoutinho/Lactobacillus), a genome-scale metabolic model of Lacticaseibacillus paracasei subsp. paracasei Lpp17: 3 reactions and 2 genes.
The model file names no subsystems; reactions are grouped by the subsystem or pathway that their identifiers have in BiGG, VMH, KEGG or MetaCyc, so a group may be only a fragment of its pathway.

- ATP + Riboflavin <-> ADP + FMN + H+ in the cytosol. ATP:riboflavin 5'-phosphotransferase (EC 2.7.1.26), encoded by 1256220_._3_._peg_._792 and 1256220_._3_._peg_._792.
- ATP + FMN -> PPi + FAD in the cytosol. ATP:FMN adenylyltransferase (EC 2.7.7.2), encoded by 1256220_._3_._peg_._792 and 1256220_._3_._peg_._792.
- H2O + H+ + 2,5-Diamino-6-(5'-phosphoribosylamino)-4-pyrimidineone -> NH3 + 5-Amino-6--5-phosphoribosylaminouracil in the cytosol. 2,5-Diamino-6-hydroxy-4-(5-phosphoribosylamino)-pyrimidine 2-aminohydrolase (EC 3.5.4.26), encoded by 1256220_._3_._peg_._647.

Genes: 1256220_._3_._peg_._792, 1256220_._3_._peg_._647

Subsystem: Riboflavin metabolism